Prostaglandin biosynthesis in Homo sapiens
Subsystem of Generic genome-scale metabolic model of Homo sapiens (jyryu3161/troppo), a genome-scale metabolic model of Homo sapiens. It holds 39 reactions and 36 genes.

reaction | equation | compartment | EC | gene rule | PMID
HMR_1305: Prostaglandin-Endoperoxide Synthase | arachidonate + 2 O2 → prostaglandin G2 | endoplasmic reticulum | 1.14.99.1 | PTGS2 or PTGS1 | 4521806, 4776443
HMR_1307: Prostaglandin-Endoperoxide Synthase | 2 H+ + prostaglandin G2 → H2O + prostaglandin H2 | endoplasmic reticulum | 1.14.99.1 | PTGS2 or PTGS1 | 4514999
HMR_1308 | prostaglandin H2 → prostaglandin I2 | endoplasmic reticulum | 5.3.99.4 | PTGIS | 15115769
HMR_1310 | 6-oxo-prostaglandin F1alpha ⇌ H2O + prostaglandin I2 | endoplasmic reticulum | - | - | 10534257
HMR_1319 | 6-oxo-prostaglandin E1 + H+ + NADH ⇌ 6-oxo-prostaglandin F1alpha + NAD+ | cytosol | - | - | -
HMR_1318: HMR 1318 | 6-oxo-prostaglandin F1alpha ⇌ H2O + prostaglandin I2 | cytosol | - | - | -
HMR_1321: HMR 1321 | H2O + prostaglandin A2 ⇌ prostaglandin E2 | cytosol | 4.2.1.- | RPP14 or SCARF2 | 10200320, 234423
HMR_1324 | H2O + prostaglandin B2 ⇌ prostaglandin E2 | cytosol | - | - | 11447235
HMR_1342 | H2O + prostaglandin-PGE2-1-glyceryl ester ⇌ glycerol + H+ + prostaglandin E2 | cytosol | 3.1.-.- | - | 11447235
HMR_1343 | H2O + prostaglandin-PGE2-3-glyceryl ester ⇌ glycerol + H+ + prostaglandin E2 | cytosol | 3.1.-.- | - | 11447235
HMR_1347 | 2-arachidonoylglycerol + H2O ⇌ arachidonate + glycerol + H+ | cytosol | 3.5.1.99 | FAAH | 12023533, 11585048
HMR_1322 | prostaglandin A2 ⇌ prostaglandin C2 | cytosol | 5.3.-.- | - | 234423
HMR_1328 | 15-keto-prostaglandin F2alpha + H+ + NADH ⇌ NAD+ + prostaglandin F2alpha | cytosol | - | - | -
HMR_1325: HMR 1325 | NAD+ + prostaglandin F2alpha → H+ + NADH + prostaglandin H2 | cytosol | 1.1.1.188 | AKR1C3 | -
HMR_1312 | prostaglandin H2 → prostaglandin E2 | cytosol | 5.3.99.3 | PTGES3 or PTGES2 or PTGES | 10922363
HMR_1330 | prostaglandin H2 → prostaglandin D2 | cytosol | 5.3.99.2 | PTGDS or HPGDS | -
HMR_1329: (5Z, 13E)- (15S)-9Alpha, 11Alpha, 15-Trihydroxyprosta-5, 13-Dienoate:NADP+ 11-Oxidoreductase | H+ + NADPH + prostaglandin D2 ⇌ NADP+ + prostaglandin F2alpha | cytosol | 1.1.1.188 | AKR1C3 | -
HMR_1326 | NADP+ + prostaglandin F2alpha → H+ + NADPH + prostaglandin H2 | cytosol | 1.1.1.188 | AKR1C3 | 12543809, 7948008
HMR_1339 | 12(S)-HHT + H+ + malonic-dialdehyde ⇌ prostaglandin H2 | cytosol | 5.3.99.5 | TBXAS1 | 6812567, 6440597, 11097184, 6440597
HMR_1327 | NADP+ + prostaglandin F2alpha → H+ + NADPH + prostaglandin E2 | cytosol | 1.1.1.184, 1.1.1.189 | DHRS4 or CBR1 or CBR3 or AKR1C3 | -
HMR_1333 | H2O + prostaglandin J2 ⇌ prostaglandin D2 | endoplasmic reticulum | - | - | 9755286, 10200320, 10200320, 11786541, 8521498, 8521498, 11786541
HMR_1335 | delta-12-prostaglandin J2 + H2O ⇌ prostaglandin D2 | endoplasmic reticulum | - | - | 9755286
HMR_1350 | 2-arachidonoylglycerol + O2 → 12-hydroperoxyeicosatetraenoate-glyceryl-ester | cytosol | 1.14.99.1 | PTGS2 or PTGS1 | 12244105
HMR_1366 | 11,15-cyclo-12,14-cycloperoxy-8-hydroperoxy-(5Z,9E)-eicosadienoate + 4 H+ ⇌ 11,15-cyclo-8,12,14-trihydroxy-(5Z,9E)-eicosadienoic acid + H2O | cytosol | - | - | 2123555
HMR_1370 | GSH + prostaglandin A2 ⇌ S-(PGA2)-glutathione | cytosol | 2.5.1.18 | MGST1 or GSTO2 or GSTP1 or MGST2 or GSTT2 or GSTZ1 or GSTT2B or GSTM1 or GSTM5 or GSTM3 or MGST3 or PTGES or GSTO1 or HPGDS or GSTM4 or GSTA4 or GSTA3 or GSTA5 or GSTK1 or GSTM2 or GSTA1 or GSTA2 | 9755286
HMR_1375 | 15-deoxy-prostaglandin J2 + H2O ⇌ prostaglandin J2 | cytosol | - | - | 10200320, 8521498, 11786541
HMR_1367 | GSH + prostaglandin J2 ⇌ S-(PGJ2)-glutathione | cytosol | 1.1.1.188, 2.5.1.18 | MGST1 or GSTO2 or GSTP1 or MGST2 or GSTT2 or GSTZ1 or GSTT2B or GSTM1 or GSTM5 or GSTM3 or MGST3 or PTGES or GSTO1 or HPGDS or GSTM4 or GSTA4 or GSTA3 or GSTA5 or AKR1C3 or GSTK1 or GSTM2 or GSTA1 or GSTA2 | 9755286, 9755286
HMR_1373: HMR 1373 | delta-12-prostaglandin J2 ⇌ prostaglandin J2 | cytosol | - | - | -
HMR_1376 | 15-deoxy-prostaglandin J2 + H2O ⇌ delta-12-prostaglandin J2 | cytosol | - | - | 11786541, 8521498, 11786541, 8521498
HMR_1379 | delta-12-prostaglandin J2 + GSH ⇌ S-(9-deoxy-delta9,12-PGD2)-glutathione | cytosol | 2.5.1.18 | MGST1 or GSTO2 or GSTP1 or MGST2 or GSTT2 or GSTZ1 or GSTT2B or GSTM1 or GSTM5 or GSTM3 or MGST3 or PTGES or GSTO1 or HPGDS or GSTM4 or GSTA4 or GSTA3 or GSTA5 or GSTK1 or GSTM2 or GSTA1 or GSTA2 | 9755286
HMR_1382 | H+ + NADPH + S-(9-deoxy-delta9,12-PGD2)-glutathione ⇌ NADP+ + S-(11-OH-9-deoxy-delta9,12-PGD2)-glutathione | cytosol | 1.1.1.188 | AKR1C3 | 9755286
HMR_1384 | 9-deoxy-delta12-PGD2 + GSH ⇌ S-(9-deoxy-delta12-PGD2)-glutathione | cytosol | 2.5.1.18 | MGST1 or GSTO2 or GSTP1 or MGST2 or GSTT2 or GSTZ1 or GSTT2B or GSTM1 or GSTM5 or GSTM3 or MGST3 or PTGES or GSTO1 or HPGDS or GSTM4 or GSTA4 or GSTA3 or GSTA5 or GSTK1 or GSTM2 or GSTA1 or GSTA2 | 9755286
HMR_1387 | H+ + NADPH + S-(9-deoxy-delta12-PGD2)-glutathione ⇌ NADP+ + S-(11-hydroxy-9-deoxy-delta12-PGD2)-glutathione | cytosol | 1.1.1.188 | AKR1C3 | 9755286
HMR_1390: Prostaglandin-Endoperoxide Synthase | dihomo-gamma-linolenate + 2 O2 → prostaglandin G1 | cytosol | 1.14.99.1 | PTGS2 or PTGS1 | 9115911, 9732298
HMR_1391 | dihomo-gamma-linolenate + 2 O2 → prostaglandin G1 | endoplasmic reticulum | 1.14.99.1 | PTGS2 or PTGS1 | 9115911, 9732298
HMR_1393 | 2 H+ + prostaglandin G1 ⇌ H2O + prostaglandin H1 | endoplasmic reticulum | 1.14.99.1 | PTGS2 or PTGS1 | -
HMR_1394 | prostaglandin E1 ⇌ prostaglandin H1 | cytosol | 5.3.99.3 | PTGES3 or PTGES2 or PTGES | 9732298, 9115911
HMR_1398 | GSH + prostaglandin A1 ⇌ S-(PGA1)-glutathione | cytosol | 2.5.1.18 | MGST1 or GSTO2 or GSTP1 or MGST2 or GSTT2 or GSTZ1 or GSTT2B or GSTM1 or GSTM5 or GSTM3 or MGST3 or PTGES or GSTO1 or HPGDS or GSTM4 or GSTA4 or GSTA3 or GSTA5 or GSTK1 or GSTM2 or GSTA1 or GSTA2 | 9755286
HMR_1401 | prostaglandin A1 ⇌ prostaglandin C1 | cytosol | 5.3.3.9 | - | 234423

Genes: PTGS2, PTGS1, PTGIS, PTGES3, PTGES2, PTGES, RPP14, SCARF2, AKR1C3, DHRS4, CBR1, CBR3, PTGDS, HPGDS, TBXAS1, FAAH, MGST1, GSTO2, GSTP1, MGST2, GSTT2, GSTZ1, GSTT2B, GSTM1, GSTM5, GSTM3, MGST3, GSTO1, GSTM4, GSTA4, GSTA3, GSTA5, GSTK1, GSTM2, GSTA1, GSTA2